Pathway: Degradation of aromatic compounds - Enterobacter sichuanensis
KEGG pathway esh01220
Organism: Enterobacter sichuanensis (Prokaryotes > Bacteria > Enterobacteria > Enterobacter)
Genes are placed on KEGG's reference pathway by orthology. The organism may not use every step.
Class: Pathway map

Homoprotocatechuate degradation, homoprotocatechuate => 2-oxohept-3-enedioate (module M00533, complete in this genome):
Step 1: 3,4-Dihydroxyphenylacetate => 2-Hydroxy-5-carboxymethylmuconate semialdehyde. 3,4-Dihydroxyphenylacetate + Oxygen <=> 2-Hydroxy-5-carboxymethylmuconate semialdehyde (R03303, EC 1.13.11.15). Catalysed by 3,4-dihydroxyphenylacetate 2,3-dioxygenase: hpaD (C1N69_02890).
Step 2: 2-Hydroxy-5-carboxymethylmuconate semialdehyde => 5-Carboxymethyl-2-hydroxymuconate. 2-Hydroxy-5-carboxymethylmuconate semialdehyde + NAD+ + H2O <=> 5-Carboxymethyl-2-hydroxymuconate + NADH + H+ (R04418, EC 1.2.1.60). Catalysed by 5-carboxymethyl-2-hydroxymuconic-semialdehyde dehydrogenase: hpaE (C1N69_02895).
Step 3: 5-Carboxymethyl-2-hydroxymuconate <=> 5-Carboxy-2-oxohept-3-enedioate (R04379, EC 5.3.3.10). Catalysed by 5-carboxymethyl-2-hydroxymuconate isomerase: C1N69_02885.
Step 4: 5-Carboxy-2-oxohept-3-enedioate => 2-Hydroxyhepta-2,4-dienedioate. 5-Carboxy-2-oxohept-3-enedioate <=> 2-Hydroxyhepta-2,4-dienedioate + CO2 (R04380, EC 4.1.1.68). Catalysed by 5-oxopent-3-ene-1,2,5-tricarboxylate decarboxylase / 2-hydroxyhepta-2,4-diene-1,7-dioate isomerase: C1N69_02900.
Step 5: 2-Hydroxyhepta-2,4-dienedioate => 2-Oxohept-3-enedioate. 2-Oxohept-3-enedioate <=> 2-Hydroxyhepta-2,4-dienedioate (R04134, EC 5.3.3.-). Catalysed by 5-oxopent-3-ene-1,2,5-tricarboxylate decarboxylase / 2-hydroxyhepta-2,4-diene-1,7-dioate isomerase: C1N69_02900.

Further reactions:
2-Hydroxymuconate <=> gamma-Oxalocrotonate (R03966, EC 5.3.2.6). Catalysed by 4-oxalocrotonate tautomerase: C1N69_11840, pptA (C1N69_11865).
Acetaldehyde => Acetyl-CoA. Acetaldehyde + CoA + NAD+ <=> Acetyl-CoA + NADH + H+ (R00228, EC 1.2.1.10). Catalysed by acetaldehyde dehydrogenase / alcohol dehydrogenase: C1N69_12690.
2-Hydroxy-5-methyl-cis,cis-muconate <=> 2-Oxo-5-methyl-cis-muconate (R05389, EC 5.3.2.6). Catalysed by 4-oxalocrotonate tautomerase: C1N69_11840, pptA.
2-Carboxy-2,5-dihydro-5-oxofuran-2-acetate => 2-Oxo-2,3-dihydrofuran-5-acetate. 2-Carboxy-2,5-dihydro-5-oxofuran-2-acetate <=> 2-Oxo-2,3-dihydrofuran-5-acetate + CO2 (R03470, EC 4.1.1.44). Catalysed by 4-carboxymuconolactone decarboxylase: C1N69_05685.
Phenol => 4-Hydroxybenzoate. 4-Hydroxybenzoate <=> Phenol + CO2 (R01238, EC 4.1.1.61). Catalysed by vanillate/4-hydroxybenzoate decarboxylase subunit C: C1N69_18160; flavin prenyltransferase: C1N69_15995, C1N69_18165; vanillate/4-hydroxybenzoate decarboxylase subunit D: C1N69_18155.
4-Hydroxyphenylacetate => 3,4-Dihydroxyphenylacetate. 4-Hydroxyphenylacetate + Oxygen + NADH + H+ <=> 3,4-Dihydroxyphenylacetate + NAD+ + H2O (R02698, EC 1.14.14.9). Catalysed by 4-hydroxyphenylacetate 3-monooxygenase: hpaB (C1N69_02860); flavin reductase (NADH): hpaC (C1N69_02855).
1-Hydroxymethylnaphthalene => 1-Naphthaldehyde. 1-Hydroxymethylnaphthalene + NAD+ <=> 1-Naphthaldehyde + NADH + H+ (R06917, EC 1.1.1.1). Catalysed by S-(hydroxymethyl)glutathione dehydrogenase / alcohol dehydrogenase: C1N69_10880; acetaldehyde dehydrogenase / alcohol dehydrogenase: C1N69_12690; alcohol dehydrogenase, propanol-preferring: C1N69_11600.
(2-Naphthyl)methanol => 2-Naphthaldehyde. (2-Naphthyl)methanol + NAD+ <=> 2-Naphthaldehyde + NADH + H+ (R06927, EC 1.1.1.1). Catalysed by S-(hydroxymethyl)glutathione dehydrogenase / alcohol dehydrogenase: C1N69_10880; acetaldehyde dehydrogenase / alcohol dehydrogenase: C1N69_12690; alcohol dehydrogenase, propanol-preferring: C1N69_11600.

Modules complete in this genome:
Homoprotocatechuate degradation, homoprotocatechuate => 2-oxohept-3-enedioate (M00533)
